638849.22 (emmamglass/ProbioticsAndWomensHealth): Peptidoglycan biosynthesis
Organism: Pyramidobacter piscolens
6 reactions and 7 genes.
The model file names no subsystems; reactions are grouped by the subsystem or pathway that their identifiers have in BiGG, VMH, KEGG or MetaCyc, so a group may be only a fragment of its pathway.
Identifiers like hmo:HM1_1592 are KEGG genes, often of other species, which seem to stand in for this genome's matching genes.

1. Udp-N-Acetylmuramoyl-L-Alanyl-D-Glutamyl-L-Lysine:Alanyl-D-Alanine Ligase (Adp-Forming) (rxn03140_c), EC 6.3.2.10
   UDP-N-acetylmuramoyl-L-alanyl-D-glutamyl-L-lysine + ATP + Ala-Ala <-> UDP-N-acetylmuramoyl-L-alanyl-D-glutamyl-L-lysyl-D-alanyl-D-alanine + ADP + Phosphate + H+  (cytosol)
   Genes: hmo:HM1_1592 or slac:SKTS_14590 or mmc:Mmcs_4665 or amo:Anamo_0884

2. Undecaprenyl-diphosphate phosphohydrolase (rxn03901_c), EC 3.6.1.27
   Bactoprenyl diphosphate + H2O -> Phosphate + 2 H+ + Undecaprenylphosphate  (cytosol)
   Genes: amo:Anamo_0553

3. Udpmurac(Oyl-L-Ala-D-Gamma-Glu-L-Lys-D-Ala-D-Ala):Undecaprenyl-Phosphate Phospho-N-Acetylmuramoyl-Pentapeptide-Transferase (rxn03903_c), EC 2.7.8.13
   UDPMurAc(oyl-L-Ala-D-gamma-Glu-L-Lys-D-Ala-D-Ala) + Undecaprenylphosphate <-> MurAc(oyl-L-Ala-D-gamma-Glu-L-Lys-D-Ala-D-Ala)-diphospho- undecaprenol + UMP  (cytosol)
   Genes: cpor:BED41_07530

4. Udp-N-Acetylmuramoyl-L-Alanyl-Gamma-D-Glutamyl-Meso-2,6-Diaminopimeloyl-D-Alanyl-D-Alanine:Undecaprenyl-Phosphate Phospho-N-Acetylmuramoyl-Pentapeptide-Transferase (rxn03904_c), EC 2.7.8.13
   Undecaprenylphosphate + UDP-N-acetylmuramoyl-L-alanyl-D-glutamyl-6-carboxy-L-lysyl-D-alanyl- D-alanine <-> UMP + Undecaprenyl-diphospho-N-acetylmuramoyl-L-alanyl-D-glutamyl-meso-2-6-diaminopimeloyl-D-alanyl-D-alanine  (cytosol)
   Genes: cpor:BED41_07530

5. Udp-N-Acetyl-D-Glucosamine:Undecaprenyl-Diphospho-N-Acetylmuramoyl-L-Alanyl-Gamma-D-Glutamyl-Meso-2,6-Diaminopimeloyl-D-Alanyl-D-Alanine 4-Beta-N-Acetylglucosaminlytransferase (rxn03408_c), EC 2.4.1.227
   Undecaprenyl-diphospho-N-acetylmuramoyl-L-alanyl-D-glutamyl-meso-2-6-diaminopimeloyl-D-alanyl-D-alanine + UDP-N-acetylglucosamine <-> Undecaprenyl-diphospho-N-acetylmuramoyl--N-acetylglucosamine-L-ala-D-glu-meso-2-6-diaminopimeloyl-D-ala-D-ala + UDP  (cytosol)
   Genes: amo:Anamo_0880

6. Udp-N-Acetyl-D-Glucosamine:N-Acetyl-Alpha-D-Muramyl(Oyl-L-Ala-Gamma-D-Glu-L-Lys-D-Ala-D-Ala)-Diphosphoundecaprenol 4-Beta-N-Acetylglucosaminlytransferase (rxn03933_c), EC 2.4.1.227
   MurAc(oyl-L-Ala-D-gamma-Glu-L-Lys-D-Ala-D-Ala)-diphospho- undecaprenol + UDP-N-acetylglucosamine <-> Undecaprenyl-diphospho-N-acetylmuramoyl-(N-acetylglucosamine)-L-alanyl-gamma-D-glutamyl-L-lysyl-D-alanyl-D-alanine + UDP  (cytosol)
   Genes: amo:Anamo_0880

Genes: amo:Anamo_0880, hmo:HM1_1592, slac:SKTS_14590, mmc:Mmcs_4665, amo:Anamo_0884, amo:Anamo_0553, cpor:BED41_07530